Pseudomonas_aeruginosa_T6313_SEED_model (liaochen1988/Source_code_for_Pseudomonas_Metabolomics_Paper): Pantothenate and CoA biosynthesis
Organism: Pseudomonas aeruginosa
13 reactions and 13 genes.
The model file names no subsystems; reactions are grouped by the subsystem or pathway that their identifiers have in BiGG, VMH, KEGG or MetaCyc, so a group may be only a fragment of its pathway.

reaction | equation | compartment | EC | gene rule | PMID
rxn02130_c0: pantetheine amidohydrolase | H2O + Pantetheine ⇌ PAN + Cysteamine | cytosol_0 | 3.5.1.92 | fig|287.6629.peg.4826 | -
rxn12510_c0: ATP:pantothenate 4'-phosphotransferase | ATP + PAN ⇌ ADP + H+ + 4-phosphopantothenate | cytosol_0 | 2.7.1.33 | fig|287.6629.peg.796 | -
rxn09177_c0: 4 Phosphopantothenate L cysteine ligase | CTP + L-Cysteine + 4-phosphopantothenate → PPi + CMP + 2 H+ + (R)-4'-Phosphopantothenoyl-L-cysteine | cytosol_0 | 6.3.2.5 | fig|287.6629.peg.6304 | -
rxn02341_c0: N-[(R)-4'-Phosphopantothenoyl]-L-cysteine carboxy-lyase | H+ + (R)-4'-Phosphopantothenoyl-L-cysteine → CO2 + Phosphopantetheine | cytosol_0 | 4.1.1.36 | fig|287.6629.peg.6304 and fig|287.6629.peg.6304 | -
rxn02175_c0: ATP:pantetheine-4'-phosphate adenylyltransferase | ATP + Phosphopantetheine ⇌ PPi + Dephospho-CoA | cytosol_0 | 2.7.7.3 | fig|287.6629.peg.442 | -
rxn00100_c0: ATP:dephospho-CoA 3'-phosphotransferase | ATP + Dephospho-CoA → ADP + CoA + H+ | cytosol_0 | 2.7.1.24 | fig|287.6629.peg.5340 | -
rxn12512_c0: 4 Phosphopantothenate L cysteine ligase | ATP + L-Cysteine + 4-phosphopantothenate → PPi + AMP + 2 H+ + (R)-4'-Phosphopantothenoyl-L-cysteine | cytosol_0 | 6.3.2.5, 6.3.2.51 | fig|287.6629.peg.6304 | -
rxn01790_c0: Pantoate NADP 2 oxidoreductase | NADP + Pantoate ⇌ NADPH + H+ + 2-Dehydropantoate | cytosol_0 | 1.1.1.169 | (fig|287.6629.peg.5203 or fig|287.6629.peg.3939) or (fig|287.6629.peg.5203 or fig|287.6629.peg.3939) | -
rxn00912_c0: 5 10 Methylenetetrahydrofolate 3 methyl 2 oxobutanoate hydroxymethyltransferase | H2O + 3-Methyl-2-oxobutanoate + 5-10-Methylenetetrahydrofolate ⇌ Tetrahydrofolate + 2-Dehydropantoate | cytosol_0 | 2.1.2.11 | (fig|287.6629.peg.5680 or fig|287.6629.peg.4098) or fig|287.6629.peg.5812 | -
rxn02186_c0: 2,3-Dihydroxy-3-methylbutanoate:NADP+ oxidoreductase (isomerizing) | NADPH + H+ + ALCTT → 2,3-Dihydroxy-isovalerate + NADP | cytosol_0 | 1.1.1.86 | unknown gene | -
rxn00898_c0: 2,3-Dihydroxy-3-methylbutanoate hydro-lyase | 2,3-Dihydroxy-isovalerate → H2O + 3-Methyl-2-oxobutanoate | cytosol_0 | 4.2.1.9 | fig|287.6629.peg.432 | -
rxn06022_c0: [Acyl-carrier-protein] 4'-pantetheine-phosphohydrolase | H2O + ACP → 2 H+ + Phosphopantetheine + apo-ACP | cytosol_0 | 3.1.4.14 | fig|287.6629.peg.5158 | -
rxn06023_c0: CoA:apo-[acyl-carrier-protein] pantetheinephosphotransferase | CoA + apo-ACP ⇌ Adenosine 3-5-bisphosphate + ACP | cytosol_0 | 2.7.8.-, 2.7.8.7 | fig|287.6629.peg.4548 | -